HepG2 (SysBioChalmers/EnzymeConstrained_humanModels): Inositol phosphate metabolism
Organism: an organism or community that the file does not name
91 reactions and 108 genes.

1. HMR_7654, EC 2.7.4.21
   5-pp-inspP5 + H2O => myo-inositol-hexakisphosphate + Pi  (nucleus)
   Genes: IP6K2 or PPIP5K2 or IP6K3 or PPIP5K1 or IP6K1

2. HMR_8800, EC 2.7.1.151
   1D-myo-inositol-1,3,4,6-tetrakisphosphate + ATP => 1D-myo-inositol-1,3,4,5,6-pentakisphosphate + ADP  (nucleus)
   Genes: IPMK

3. HMR_8836, EC 2.7.4.21
   1D-myo-inositol-bisdiphosphate-tetrakisphosphate + 2 H2O => 1D-myo-inositol-1,3,4,5,6-pentakisphosphate + Pi + PPi  (nucleus)
   Genes: IP6K2 or PPIP5K2 or IP6K3 or PPIP5K1 or IP6K1

4. HMR_0663, EC 3.1.4.11
   H2O + PI pool => 1,2-diacylglycerol-LD-PI pool + inositol-1-phosphate  (cytosol)
   Genes: PLCB4 or PLCH1 or PLCD4 or PLCL1 or PLCG1 or PLCB2 or PLCE1 or PLCZ1 or PLCH2 or PLCB3 or PLCL2 or PLCD3 or PLCB1 or PLCD1 or PLCG2 or PLCXD2

5. HMR_4308, EC 5.5.1.4
   inositol-1-phosphate => glucose-6-phosphate  (cytosol)
   Genes: ISYNA1

6. HMR_6572, EC 5.5.1.4
   glucose-6-phosphate => 1D-myo-inositol-3-phosphate  (cytosol)
   Genes: ISYNA1

7. HMR_6571, EC 3.1.3.25
   1D-myo-inositol-3-phosphate + H2O => inositol + Pi  (cytosol)
   Genes: IMPAD1 or IMPA1 or IMPA2

8. HMR_6539, EC 1.13.99.1
   inositol + O2 => glucuronate + H2O  (cytosol)
   Genes: MIOX

9. HMR_6540, EC 3.1.3.25
   H2O + inositol-1-phosphate => inositol + Pi  (cytosol)
   Genes: IMPAD1 or IMPA1 or IMPA2

10. HMR_6542, EC 2.7.1.137
   ATP + PI pool => 1-phosphatidyl-1D-myo-inositol-3-phosphate + ADP  (cytosol)
   Genes: PIK3C3

11. HMR_6543, EC 3.1.3.64
   1-phosphatidyl-1D-myo-inositol-3-phosphate + H2O => PI pool + Pi  (cytosol)
   Genes: MTMR12 or MTM1

12. HMR_6546, EC 2.7.1.67
   ATP + PI pool => 1-phosphatidyl-1D-myo-inositol-4-phosphate + ADP  (cytosol)
   Genes: PI4K2B or PI4KB or PI4K2A or PI4KA or AL355315.1

13. HMR_6547, EC 3.1.3.-
   1-phosphatidyl-1D-myo-inositol-4-phosphate + H2O => PI pool + Pi  (cytosol)
   Genes: MTMR7 or PHPT1 or MTMR1 or MTMR2 or MTMR8 or TNS2 or NT5DC3 or FIG4 or PLPPR5 or NT5C or SGPP1 or CTDSPL2 or PTPRQ or MTMR6 or DUSP11 or PTPDC1 or PLPP7 or SGPP2 or MTMR14 or INPPL1 or PMPCA or INPP5F or NT5M or PLPP6 or SACM1L or MDP1

14. HMR_6579, EC 2.7.1.68
   ATP + PI pool => 1-phosphatidyl-1D-myo-inositol-5-phosphate + ADP  (cytosol)
   Genes: PIP5K1B or PIP5K1A or PIP5KL1 or PIP5K1C

15. HMR_6554, EC 2.7.1.149
   1-phosphatidyl-1D-myo-inositol-5-phosphate + ATP => ADP + phosphatidylinositol-4,5-bisphosphate  (cytosol)
   Genes: ENSG00000141720 or PIP4K2A or PIP4K2C

16. HMR_6552, EC 3.1.3.36
   H2O + phosphatidylinositol-4,5-bisphosphate => 1-phosphatidyl-1D-myo-inositol-4-phosphate + Pi  (cytosol)
   Genes: SYNJ2 or OCRL or INPP5E or SYNJ1 or INPP5B

17. HMR_6548, EC 2.7.1.154
   1-phosphatidyl-1D-myo-inositol-4-phosphate + ATP => 1-phosphatidyl-1D-myo-inositol-3,4-bisphosphate + ADP  (cytosol)
   Genes: PIK3C2A or PIK3C2B or PIK3C2G or PIK3R5

18. 1-Phosphatidyl-1D-Myo-Inositol-3, 4-Bisphosphate 4-Phosphohydrolase (HMR_6549), EC 3.1.3.66
   1-phosphatidyl-1D-myo-inositol-3,4-bisphosphate + H2O => 1-phosphatidyl-1D-myo-inositol-3-phosphate + Pi  (cytosol)
   Genes: INPP4A or INPP4B

19. HMR_6544, EC 2.7.1.150
   1-phosphatidyl-1D-myo-inositol-3-phosphate + ATP => 1-phosphatidyl-myo-inositol-3,5-bisphosphate + ADP  (cytosol)
   Genes: PIKFYVE

20. HMR 6545 (HMR_6545), EC 3.1.3.-
   1-phosphatidyl-myo-inositol-3,5-bisphosphate + H2O => 1-phosphatidyl-1D-myo-inositol-3-phosphate + Pi  (cytosol)
   Genes: MTMR7 or PHPT1 or MTMR1 or MTMR2 or MTMR8 or TNS2 or NT5DC3 or FIG4 or PLPPR5 or NT5C or SGPP1 or CTDSPL2 or PTPRQ or MTMR6 or DUSP11 or PTPDC1 or PLPP7 or SGPP2 or MTMR14 or INPPL1 or PMPCA or INPP5F or NT5M or PLPP6 or SACM1L or MDP1

21. HMR_8813, EC 2.7.1.68
   1-phosphatidyl-1D-myo-inositol-3-phosphate + ATP => 1-phosphatidyl-1D-myo-inositol-3,4-bisphosphate + ADP  (cytosol)
   Genes: PIP5K1B or PIP5K1A or PIP5KL1 or PIP5K1C

22. Phosphatidylinositol-3, 4, 5-Trisphosphate 3-Phosphatase (HMR_6550), EC 3.1.3.67
   1-phosphatidyl-1D-myo-inositol-3,4-bisphosphate + H2O => 1-phosphatidyl-1D-myo-inositol-4-phosphate + Pi  (cytosol)
   Genes: TPTE2 or PTEN

23. HMR_6551, EC 2.7.1.68
   1-phosphatidyl-1D-myo-inositol-4-phosphate + ATP => ADP + phosphatidylinositol-4,5-bisphosphate  (cytosol)
   Genes: PIP5K1B or PIP5K1A or PIP5KL1 or PIP5K1C

24. HMR_6553, EC 3.1.3.78
   H2O + phosphatidylinositol-4,5-bisphosphate => 1-phosphatidyl-1D-myo-inositol-5-phosphate + Pi  (cytosol)
   Genes: TMEM55A or TMEM55B

25. Phosphatidylinositol-3, 4, 5-Trisphosphate 3-Phosphatase (HMR_6583), EC 3.1.3.67
   1-phosphatidyl-1D-myo-inositol-5-phosphate + H2O => PI pool + Pi  (cytosol)
   Genes: TPTE2 or PTEN

26. HMR_8832, EC 3.1.4.11
   H2O + PI pool => 1,2-diacylglycerol-LD-TAG pool + inositol-1-phosphate  (cytosol)
   Genes: PLCB4 or PLCH1 or PLCD4 or PLCL1 or PLCG1 or PLCB2 or PLCE1 or PLCZ1 or PLCH2 or PLCB3 or PLCL2 or PLCD3 or PLCB1 or PLCD1 or PLCG2 or PLCXD2

27. HMR_6587, EC 2.7.1.137
   1-phosphatidyl-1D-myo-inositol-5-phosphate + ATP => 1-phosphatidyl-myo-inositol-3,5-bisphosphate + ADP  (cytosol)
   Genes: PIK3C3

28. HMR_8824, EC 2.7.1.137
   1-phosphatidyl-1D-myo-inositol-5-phosphate + ATP => ADP + phosphatidylinositol-3,5-bisphosphate  (cytosol)
   Genes: PIK3C3

29. HMR_6591, EC 3.1.3.-
   H2O + phosphatidylinositol-3,5-bisphosphate => 1-phosphatidyl-1D-myo-inositol-5-phosphate + Pi  (cytosol)
   Genes: MTMR7 or PHPT1 or MTMR1 or MTMR2 or MTMR8 or TNS2 or NT5DC3 or FIG4 or PLPPR5 or NT5C or SGPP1 or CTDSPL2 or PTPRQ or MTMR6 or DUSP11 or PTPDC1 or PLPP7 or SGPP2 or MTMR14 or INPPL1 or PMPCA or INPP5F or NT5M or PLPP6 or SACM1L or MDP1

30. 1-Phosphatidylinositol-4-Phosphate 5-Kinase (HMR_6595), EC 2.7.1.68
   ATP + phosphatidylinositol-3,5-bisphosphate => ADP + phosphatidylinositol-3,4,5-trisphosphate  (cytosol)
   Genes: PIP5K1B or PIP5K1A or PIP5KL1 or PIP5K1C

31. HMR_6556, EC 3.1.3.67
   H2O + phosphatidylinositol-3,4,5-trisphosphate => phosphatidylinositol-4,5-bisphosphate + Pi  (cytosol)
   Genes: TPTE2 or PTEN

32. HMR_6555, EC 2.7.1.153
   ATP + phosphatidylinositol-4,5-bisphosphate => ADP + phosphatidylinositol-3,4,5-trisphosphate  (cytosol)
   Genes: PIK3CB or PIK3R2 or PIK3CG or PIK3R3 or PIK3CA or HCST or PIK3R5 or PIK3R1 or PIK3CD or ENSG00000174083

33. HMR_6557, EC 3.1.3.-
   H2O + phosphatidylinositol-3,4,5-trisphosphate => 1-phosphatidyl-1D-myo-inositol-3,4-bisphosphate + Pi  (cytosol)
   Genes: MTMR7 or PHPT1 or MTMR1 or MTMR2 or MTMR8 or TNS2 or NT5DC3 or FIG4 or PLPPR5 or NT5C or SGPP1 or CTDSPL2 or PTPRQ or MTMR6 or DUSP11 or PTPDC1 or PLPP7 or SGPP2 or MTMR14 or INPPL1 or PMPCA or INPP5F or NT5M or PLPP6 or SACM1L or MDP1

34. HMR_6592, EC 2.7.1.68
   1-phosphatidyl-1D-myo-inositol-3,4-bisphosphate + ATP => ADP + phosphatidylinositol-3,4,5-trisphosphate  (cytosol)
   Genes: PIP5K1B or PIP5K1A or PIP5KL1 or PIP5K1C

35. Phosphatidylinositol-3, 4, 5-Trisphosphate 3-Phosphatase (HMR_6558), EC 3.1.3.67
   H2O + phosphatidylinositol-3,4,5-trisphosphate => phosphatidylinositol-3,5-bisphosphate + Pi  (cytosol)
   Genes: TPTE2 or PTEN

36. HMR_6559, EC 3.1.4.11
   H2O + phosphatidylinositol-4,5-bisphosphate => 1,2-diacylglycerol-LD-TAG pool + D-myo-inositol-1,4,5-trisphosphate  (cytosol)
   Genes: PLCB4 or PLCH1 or PLCD4 or PLCL1 or PLCG1 or PLCB2 or PLCE1 or PLCZ1 or PLCH2 or PLCB3 or PLCL2 or PLCD3 or PLCB1 or PLCD1 or PLCG2 or PLCXD2

37. HMR_6560, EC 3.1.3.56
   D-myo-inositol-1,4,5-trisphosphate + H2O => 1D-myo-inositol-1,4-bisphosphate + Pi  (cytosol)
   Genes: INPP5A or INPP5K or INPP5J

38. HMR_6561, EC 3.1.3.57
   1D-myo-inositol-1,4-bisphosphate + H2O => 1D-myo-inositol-4-phosphate + Pi  (cytosol)
   Genes: INPP1

39. HMR_6562, EC 3.1.3.25
   1D-myo-inositol-4-phosphate + H2O => inositol + Pi  (cytosol)
   Genes: IMPAD1 or IMPA1 or IMPA2

40. HMR_8806
   1D-myo-inositol-1,4-bisphosphate + H2O => inositol-1-phosphate + Pi  (cytosol)

41. HMR_6563, EC 2.7.1.127
   ATP + D-myo-inositol-1,4,5-trisphosphate => 1D-myo-inositol-1,3,4,5-tetrakisphosphate + ADP  (cytosol)
   Genes: ITPKC or ITPKA or ITPKB

42. HMR_6564, EC 3.1.3.62
   1D-myo-inositol-1,3,4,5-tetrakisphosphate + H2O => D-myo-inositol-1,4,5-trisphosphate + Pi  (cytosol)
   Genes: MINPP1

43. HMR_6573, EC 2.7.1.151
   ATP + D-myo-inositol-1,4,5-trisphosphate => 1D-myo-inositol-1,4,5,6-tetrakisphosphate + ADP  (cytosol)
   Genes: IPMK

44. HMR_6574, EC 2.7.1.151
   1D-myo-inositol-1,4,5,6-tetrakisphosphate + ATP => 1D-myo-inositol-1,3,4,5,6-pentakisphosphate + ADP  (cytosol)
   Genes: IPMK

45. HMR_6575, EC 2.7.1.134
   1D-myo-inositol-1,3,4,5,6-pentakisphosphate + ADP <=> 1D-myo-inositol-3,4,5,6-tetrakisphosphate + ATP  (cytosol)
   Genes: ITPK1

46. HMR_6576, EC 2.7.1.158
   1D-myo-inositol-1,3,4,5,6-pentakisphosphate + ATP => ADP + myo-inositol-hexakisphosphate  (cytosol)
   Genes: IPPK

47. HMR_7652, EC 2.7.4.21
   ATP + myo-inositol-hexakisphosphate => 5-pp-inspP5 + ADP  (cytosol)
   Genes: IP6K2 or PPIP5K2 or IP6K3 or PPIP5K1 or IP6K1

48. HMR_7655, EC 3.6.1.52
   5-pp-inspP5 + H2O => myo-inositol-hexakisphosphate + Pi  (cytosol)
   Genes: ENSG00000112664 or NUDT10 or NUDT4 or NUDT11

49. HMR_7656, EC 2.7.4.24
   5-pp-inspP5 + ATP => 1D-myo-inositol-bisdiphosphate-tetrakisphosphate + ADP  (cytosol)
   Genes: PPIP5K2 or PPIP5K1

50. HMR_8835, EC 2.7.4.21
   1D-myo-inositol-bisdiphosphate-tetrakisphosphate + 2 H2O => 1D-myo-inositol-1,3,4,5,6-pentakisphosphate + Pi + PPi  (cytosol)
   Genes: IP6K2 or PPIP5K2 or IP6K3 or PPIP5K1 or IP6K1

51. HMR_6565, EC 3.1.3.56, 3.1.3.86
   1D-myo-inositol-1,3,4,5-tetrakisphosphate + H2O => 1D-myo-inositol-1,3,4-trisphosphate + Pi  (cytosol)
   Genes: INPP5A or INPP5K or INPP5D or INPP5J

52. HMR_6566, EC 2.7.1.159
   1D-myo-inositol-1,3,4-trisphosphate + ATP => 1D-myo-inositol-1,3,4,5-tetrakisphosphate + ADP  (cytosol)
   Genes: ITPK1

53. HMR_6567, EC 2.7.1.159
   1D-myo-inositol-1,3,4-trisphosphate + ATP => 1D-myo-inositol-1,3,4,6-tetrakisphosphate + ADP  (cytosol)
   Genes: ITPK1

54. HMR_6568, EC 2.7.1.140
   1D-myo-inositol-1,3,4,6-tetrakisphosphate + ATP => 1D-myo-inositol-1,3,4,5,6-pentakisphosphate + ADP  (cytosol)
   Genes: IPMK

55. HMR_6569, EC 3.1.3.57
   1D-myo-inositol-1,3,4-trisphosphate + H2O => 1D-myo-inositol-3,4-bisphosphate + Pi  (cytosol)
   Genes: INPP1

56. HMR_6570, EC 3.1.3.66
   1D-myo-inositol-3,4-bisphosphate + H2O => 1D-myo-inositol-3-phosphate + Pi  (cytosol)
   Genes: INPP4A or INPP4B

57. HMR_8801
   1D-myo-inositol-1,3,4-trisphosphate + H2O => inositol-1,3-bisphosphate + Pi  (cytosol)

58. HMR_8802
   H2O + inositol-1,3-bisphosphate => inositol-1-phosphate + Pi  (cytosol)

59. HMR_8822, EC 3.1.4.11
   1-phosphatidyl-1D-myo-inositol-4-phosphate + H2O => 1,2-diacylglycerol-LD-TAG pool + 1D-myo-inositol-1,4-bisphosphate  (cytosol)
   Genes: PLCB4 or PLCH1 or PLCD4 or PLCL1 or PLCG1 or PLCB2 or PLCE1 or PLCZ1 or PLCH2 or PLCB3 or PLCL2 or PLCD3 or PLCB1 or PLCD1 or PLCG2 or PLCXD2

60. HMR_8815, EC 2.7.1.68
   1-phosphatidyl-1D-myo-inositol-3-phosphate + ATP => ADP + phosphatidylinositol-3,5-bisphosphate  (cytosol)
   Genes: PIP5K1B or PIP5K1A or PIP5KL1 or PIP5K1C

61. 1-Phosphatidylinositol-4-Phosphate 5-Kinase (HMR_6580), EC 2.7.1.68
   ATP + PI pool => 1-phosphatidyl-1D-myo-inositol-5-phosphate + ADP  (Golgi apparatus)
   Genes: PIP5K1B or PIP5K1A or PIP5KL1 or PIP5K1C

62. Phosphatidylinositol-3, 4, 5-Trisphosphate 3-Phosphatase (HMR_6584), EC 3.1.3.67
   1-phosphatidyl-1D-myo-inositol-5-phosphate + H2O => PI pool + Pi  (Golgi apparatus)
   Genes: TPTE2 or PTEN

63. HMR_6588, EC 2.7.1.137
   1-phosphatidyl-1D-myo-inositol-5-phosphate + ATP => 1-phosphatidyl-myo-inositol-3,5-bisphosphate + ADP  (Golgi apparatus)
   Genes: PIK3C3

64. HMR_6581, EC 2.7.1.68
   ATP + PI pool => 1-phosphatidyl-1D-myo-inositol-5-phosphate + ADP  (endoplasmic reticulum)
   Genes: PIP5K1B or PIP5K1A or PIP5KL1 or PIP5K1C

65. HMR_6585, EC 3.1.3.67
   1-phosphatidyl-1D-myo-inositol-5-phosphate + H2O => PI pool + Pi  (endoplasmic reticulum)
   Genes: TPTE2 or PTEN

66. HMR_8827, EC 2.7.1.154
   ATP + PI pool => 1-phosphatidyl-1D-myo-inositol-3-phosphate + ADP  (endoplasmic reticulum)
   Genes: PIK3C2A or PIK3C2B or PIK3C2G

67. HMR_6589, EC 2.7.1.137
   1-phosphatidyl-1D-myo-inositol-5-phosphate + ATP => 1-phosphatidyl-myo-inositol-3,5-bisphosphate + ADP  (endoplasmic reticulum)
   Genes: PIK3C3

68. HMR_8825, EC 2.7.1.154
   1-phosphatidyl-1D-myo-inositol-5-phosphate + ATP => ADP + phosphatidylinositol-3,5-bisphosphate  (endoplasmic reticulum)
   Genes: PIK3C2A or PIK3C2B or PIK3C2G

69. HMR_8799, EC 2.7.1.151
   1D-myo-inositol-1,3,4,5-tetrakisphosphate + ATP => 1D-myo-inositol-1,3,4,5,6-pentakisphosphate + ADP  (nucleus)
   Genes: IPMK

70. HMR_8803, EC 2.7.1.151
   1D-myo-inositol-1,4,5,6-tetrakisphosphate + ATP => 1D-myo-inositol-1,3,4,5,6-pentakisphosphate + ADP  (nucleus)
   Genes: IPMK

71. HMR_8804, EC 2.7.1.151
   ATP + D-myo-inositol-1,4,5-trisphosphate => 1D-myo-inositol-1,4,5,6-tetrakisphosphate + ADP  (nucleus)
   Genes: IPMK

72. HMR_8805, EC 2.7.1.151
   ATP + D-myo-inositol-1,4,5-trisphosphate => 1D-myo-inositol-1,3,4,5-tetrakisphosphate + ADP  (nucleus)
   Genes: IPMK

73. HMR_8807, EC 3.1.3.67
   H2O + phosphatidylinositol-3,4,5-trisphosphate => phosphatidylinositol-4,5-bisphosphate + Pi  (nucleus)
   Genes: PTEN

74. HMR_8816
   ATP + phosphatidylinositol-4,5-bisphosphate => ADP + phosphatidylinositol-3,4,5-trisphosphate  (nucleus)

75. HMR_8808
   H2O + phosphatidylinositol-3,4,5-trisphosphate => 1-phosphatidyl-1D-myo-inositol-3,4-bisphosphate + Pi  (nucleus)

76. HMR_8809
   1-phosphatidyl-1D-myo-inositol-3,4-bisphosphate + H2O => 1-phosphatidyl-1D-myo-inositol-4-phosphate + Pi  (nucleus)

77. HMR_8819
   1-phosphatidyl-1D-myo-inositol-4-phosphate + ATP => 1-phosphatidyl-1D-myo-inositol-3,4-bisphosphate + ADP  (nucleus)

78. HMR_8810
   1-phosphatidyl-1D-myo-inositol-3,4-bisphosphate + H2O => 1-phosphatidyl-1D-myo-inositol-3-phosphate + Pi  (nucleus)

79. HMR_8812
   1-phosphatidyl-1D-myo-inositol-3-phosphate + H2O => PI pool + Pi  (nucleus)

80. HMR_8829
   ATP + PI pool => 1-phosphatidyl-1D-myo-inositol-3-phosphate + ADP  (nucleus)

81. HMR_8814
   1-phosphatidyl-1D-myo-inositol-3-phosphate + ATP => 1-phosphatidyl-1D-myo-inositol-3,4-bisphosphate + ADP  (nucleus)

82. HMR_8811
   1-phosphatidyl-1D-myo-inositol-3,4-bisphosphate + ATP => ADP + phosphatidylinositol-3,4,5-trisphosphate  (nucleus)

83. HMR_8830
   ATP + PI pool => 1-phosphatidyl-1D-myo-inositol-4-phosphate + ADP  (nucleus)

84. HMR_8820
   1-phosphatidyl-1D-myo-inositol-4-phosphate + H2O => PI pool + Pi  (nucleus)

85. HMR_8831
   ATP + PI pool => 1-phosphatidyl-1D-myo-inositol-5-phosphate + ADP  (nucleus)

86. HMR_8826
   1-phosphatidyl-1D-myo-inositol-5-phosphate + ATP => ADP + phosphatidylinositol-4,5-bisphosphate  (nucleus)

87. HMR_8817
   H2O + phosphatidylinositol-4,5-bisphosphate => 1-phosphatidyl-1D-myo-inositol-4-phosphate + Pi  (nucleus)

88. HMR_8821
   1-phosphatidyl-1D-myo-inositol-4-phosphate + ATP => ADP + phosphatidylinositol-4,5-bisphosphate  (nucleus)

89. HMR_8818, EC 3.1.4.11
   H2O + phosphatidylinositol-4,5-bisphosphate => 1,2-diacylglycerol-LD-TAG pool + D-myo-inositol-1,4,5-trisphosphate  (nucleus)
   Genes: PLCB1

90. HMR_8823, EC 3.1.4.11
   1-phosphatidyl-1D-myo-inositol-4-phosphate + H2O => 1,2-diacylglycerol-LD-TAG pool + 1D-myo-inositol-1,4-bisphosphate  (nucleus)
   Genes: PLCB1

91. HMR_8833, EC 3.1.4.11
   H2O + PI pool => 1,2-diacylglycerol-LD-TAG pool + inositol-1-phosphate  (nucleus)
   Genes: PLCB1